# beta-Lactam resistance - Serratia sp. B1
KEGG pathway serb01501
Organism: Serratia sp. B1 (Prokaryotes > Bacteria > Enterobacteria > Serratia)
Derived from the reference map by orthology, which does not show that the pathway is active here.
Only part of this genome's gene assignments is listed here.
Class: Human Diseases > Drug resistance: antimicrobial

## Interactions and regulation (reference wiring, genes placed by orthology)
  ompC activates beta-Lactam antibiotics.
  beta-Lactam antibiotics inhibits mrdA and hasF.
  beta-Lactam antibiotics indirectly activates oppA/oppB/oppC.
  oppA/oppB/oppC indirectly activates nagZ.

## Genes
  nagZ (QEP77_12935): beta-N-acetylhexosaminidase [K01207; EC 3.2.1.52]
  mrdA (QEP77_16755): penicillin-binding protein 2 [K05515; EC 3.4.16.4]
  ompC (QEP77_05605): outer membrane pore protein C [K09475]
  ompC (QEP77_13805): outer membrane pore protein F [K09476]
  hasF (QEP77_01300): (GenBank) multidrug efflux transporter outer membrane subunit HasF [K12340]
  oppA (QEP77_09080): oligopeptide ABC transporter substrate-binding protein OppA [K15580]
  oppB (QEP77_09085): oligopeptide transport system permease protein [K15581]
  oppC (QEP77_09090): oligopeptide transport system permease protein [K15582]
